Path2Models BMID000000141860: Porphyrin and chlorophyll metabolism
Organism: Acidovorax avenae (strain ATCC 19860 / DSM 7227 / JCM 20985 / NCPPB 1011)
40 reactions and 36 genes.
The model assigns no subsystems; reactions are grouped by the KEGG pathway of their KEGG reaction, so a group may be only a fragment of its pathway. Arrows are two-way because the pipeline did not curate directions.

- H2O + heme b + Farnesyl diphosphate <=> diphosphate(3-) + ferroheme o in the intracellular. protoheme IX farnesyltransferase (EC 2.5.1.-), encoded by cyoE [Acav_3793].
- ferroheme o <=> heme a in the intracellular. R07412, encoded by ACAV_RS18800 [Acav_3794].
- ATP + L-glutamate + tRNA(Glu) <=> diphosphate(3-) + AMP + L-glutamyl-tRNA(Glu) in the intracellular. L-glutamate:tRNA(Glu) ligase (AMP-forming) (EC 6.1.1.17, 6.1.1.24), encoded by gltX [Acav_1804].
- H(+) + NADPH + L-glutamyl-tRNA(Glu) <=> (S)-4-amino-5-oxopentanoic acid zwitterion + NADP(+) + tRNA(Glu) in the intracellular. L-glutamate-semialdehyde: NADP+ oxidoreductase(L-glutamyl-tRNA(Glu)-forming) (EC 1.2.1.70), encoded by hemA [Acav_3581].
- 5-aminolevulinate <=> (S)-4-amino-5-oxopentanoic acid zwitterion in the intracellular. (S)-4-Amino-5-oxopentanoate 4,5-aminomutase (EC 5.4.3.8), encoded by hemL [Acav_0847] or ACAV_RS05150 [Acav_1055].
- H(+) + GTP + adenosylcobinamide phosphate(1-) <=> diphosphate(3-) + adenosylcobinamide-GDP in the intracellular. R05222 (EC 2.7.7.62), encoded by ACAV_RS07780 [Acav_1579].
- H(+) + GMP(3-) + adenosylcobalamin <=> adenosylcobinamide-GDP + alpha-ribazole in the intracellular. R05223 (EC 2.7.8.26), encoded by ACAV_RS04290 [Acav_0880].
- alpha-ribazole + phosphate <=> alpha-ribazole 5'-phosphate(2-) + H2O in the intracellular. R04594 (EC 3.1.3.73), encoded by ACAV_RS04285 [Acav_0879].
- H(+) + alpha-ribazole 5'-phosphate(2-) + nicotinate <=> 5,6-dimethylbenzimidazole + nicotinate beta-D-ribonucleotide in the intracellular. Nicotinate-nucleotide:dimethylbenzimidazole phospho-D-ribosyltransferase (EC 2.4.2.21), encoded by cobT [Acav_1591].
- 2 H(+) + heme b <=> Fe(2+) + Protoporphyrin in the intracellular. protoheme ferro-lyase (protoporphyrin-forming) (EC 4.99.1.1), encoded by hemH [Acav_2297].
- 4 H(+) + uroporphyrinogen I <=> 4 CO(2) + coproporphyrinogen I in the intracellular. Uroporphyrinogen I carboxy-lyase (EC 4.1.1.37), encoded by hemE [Acav_4366].
- 2 CO(2) + 2 5'-deoxyadenosine + protoporphyrinogen(2-) + 2 L-methionine zwitterion <=> 2 S-adenosyl-L-methionine + coproporphyrinogen III(4-) in the intracellular. coproporphyrinogen-III:S-adenosyl-L-methionine oxidoreductase(decarboxylating) (EC 1.3.99.22), encoded by hemN [Acav_1571] or hemW [Acav_3488] or hemF [Acav_2057].
- H(+) + 2 S-adenosyl-L-homocysteine + dihydrosirohydrochlorin <=> 2 S-adenosyl-L-methionine + uroporphyrinogen III(8-) in the intracellular. S-adenosyl-L-methionine:uroporphyrin-III C-methyltransferase (EC 2.1.1.107), encoded by cobA [Acav_3051] or ACAV_RS15685 [Acav_3165].
- H(+) + S-adenosyl-L-homocysteine + cobalt-factor III <=> S-adenosyl-L-methionine + cobalt-sirohydrochlorin in the intracellular. S-adenosyl-L-methionine:cobalt-factor-II C20-methyltransferase (EC 2.1.1.151), encoded by cobI [Acav_0093].
- S-adenosyl-L-homocysteine + cobalt-precorrin 4 <=> S-adenosyl-L-methionine + cobalt-precorrin 3 in the intracellular. R05809 (EC 2.1.1.131), encoded by cobJ [Acav_0097].
- H(+) + S-adenosyl-L-homocysteine + cobalt-precorrin 5 <=> S-adenosyl-L-methionine + cobalt-precorrin 4 in the intracellular. cobalt-precorrin-4 methyltransferase (EC 2.1.1.133), encoded by cobM [Acav_0088].
- H(+) + precorrin-3A(7-) + S-adenosyl-L-homocysteine <=> S-adenosyl-L-methionine + dihydrosirohydrochlorin in the intracellular. S-adenosyl-L-methionine:precorrin-4 C20-methyltransferase (EC 2.1.1.130), encoded by cobI [Acav_0093].
- 2 H(+) + precorrin-4(8-) + S-adenosyl-L-homocysteine <=> precorrin-3B(7-) + S-adenosyl-L-methionine in the intracellular. S-adenosyl-L-methionine:precorrin-3B C17-methyltransferase (EC 2.1.1.131), encoded by cobJ [Acav_0097].
- H(+) + precorrin-5(8-) + S-adenosyl-L-homocysteine <=> precorrin-4(8-) + S-adenosyl-L-methionine in the intracellular. S-adenosyl-L-methionine:precorrin-4 C11 methyltransferase (EC 2.1.1.133), encoded by cobM [Acav_0088].
- 2 H(+) + CO(2) + precorrin-8X(7-) + 2 S-adenosyl-L-homocysteine <=> 2 S-adenosyl-L-methionine + precorrin-6B in the intracellular. S-Adenosyl-L-methionine:1-precorrin-6Y C5,15-methyltransferase (C-12-decarboxylating) (EC 2.1.1.132), encoded by ACAV_RS00460 [Acav_0092].
- 2 H(+) + S-adenosyl-L-homocysteine + cobalt-precorrin-6A <=> S-adenosyl-L-methionine + Cobalt-precorrin 5B in the intracellular. S-adenosyl-L-methionine:cobalt-precorrin-5B (C1)-methyltransferase (EC 2.1.1.195), encoded by ACAV_RS00455 [Acav_0091].
- H(+) + acetaldehyde + Cobalt-precorrin 5B <=> 2 H(+) + H2O + cobalt-precorrin 5 in the intracellular. cobalt-precorrin 5A acylhydrolase (EC 3.7.1.12), encoded by ACAV_RS00470 [Acav_0094] or ACAV_RS00475 [Acav_0095].
- H(+) + cobalt-sirohydrochlorin <=> Co(2+) + sirohydrochlorin in the intracellular. sirohydrochlorin cobalt-lyase (EC 4.99.1.3), encoded by ACAV_RS00445 [Acav_0089] or ACAV_RS10325 [Acav_2090].
- 4 H(+) + uroporphyrinogen III(8-) <=> 4 CO(2) + coproporphyrinogen III(4-) in the intracellular. Uroporphyrinogen-III carboxy-lyase (EC 4.1.1.37), encoded by hemE [Acav_4366].
- 2 H(+) + dioxygen + coproporphyrinogen III(4-) <=> 2 CO(2) + 2 H2O + protoporphyrinogen(2-) in the intracellular. Coproporphyrinogen:oxygen oxidoreductase(decarboxylating) (EC 1.3.3.3), encoded by hemF [Acav_2057] or hemN [Acav_1571] or hemW [Acav_3488].
- H2O + uroporphyrinogen III(8-) <=> preuroporphyrinogen(8-) in the intracellular. Hydroxymethylbilane hydro-lyase(cyclizing) (EC 4.2.1.75), encoded by ACAV_RS15680 [Acav_3164].
- H2O + 4 porphobilinogen(1-) <=> 4 NH4(+) + preuroporphyrinogen(8-) in the intracellular. porphobilinogen:(4-[2-carboxyethyl]-3-[carboxymethyl]pyrrol-2-yl)methyltransferase (hydrolysing) (EC 2.5.1.61, 4.2.1.24, 4.3.1.8), encoded by hemC [Acav_3163].
- H(+) + 2 H2O + porphobilinogen(1-) <=> 2 5-aminolevulinate in the intracellular. 5-aminolevulinate hydro-lyase (adding 5-aminolevulinate and cyclizing; porphobilinogen-forming) (EC 4.2.1.24), encoded by hemB [Acav_0395].
- H(+) + precorrin-8X(7-) <=> hydrogenobyrinate in the intracellular. Precorrin 8X 11,12-methylmutase (EC 5.4.1.2), encoded by ACAV_RS00450 [Acav_0090].
- 2 H2O + 2 ATP + 2 L-glutamine zwitterion + hydrogenobyrinate <=> 2 H(+) + 2 ADP + 2 L-glutamate + 2 phosphate + hydrogenobyrinate a,c-diamide in the intracellular. R05224 (EC 6.3.5.9), encoded by ACAV_RS07775 [Acav_1578].
- 2 H(+) + 2 ADP + 2 L-glutamate + 2 phosphate + cob(II)yrinic acid a,c diamide(4-) <=> cob(II)yrinate(6-) + 2 H2O + 2 ATP + 2 L-glutamine zwitterion in the intracellular. cobyrinate:L-glutamine amido-ligase (ADP-forming) (EC 6.3.5.11), encoded by ACAV_RS07775 [Acav_1578].
- cob(II)yrinate(6-) <=> cobalt-precorrin-8X in the intracellular. R05814 (EC 5.4.1.2), encoded by ACAV_RS00450 [Acav_0090].
- 4 H(+) + 4 ADP + adenosylcobyrate + 4 L-glutamate + 4 phosphate <=> adenosylcob(III)yrinate a,c-diamide + 4 H2O + 4 ATP + 4 L-glutamine zwitterion in the intracellular. R05225 (EC 6.3.5.10), encoded by ACAV_RS07835 [Acav_1590].
- H(+) + ATP + Cob(I)yrinate a,c diamide <=> adenosylcob(III)yrinate a,c-diamide + triphosphate(4-) in the intracellular. ATP:cob(I)yrinic acid-a,c-diamide Cobeta-adenosyltransferase (EC 2.5.1.17), encoded by ACAV_RS00600 [Acav_0124] or cobO [Acav_1583].
- H(+) + cob(I)inamide + ATP <=> triphosphate(4-) + adenosylcobinamide in the intracellular. ATP:cobinamide Cobeta-adenosyltransferase (EC 2.5.1.17), encoded by ACAV_RS00600 [Acav_0124] or cobO [Acav_1583].
- H(+) + ADP + adenosylcobinamide phosphate(1-) <=> ATP + adenosylcobinamide in the intracellular. R05221 (EC 2.7.1.156), encoded by ACAV_RS07780 [Acav_1579].
- H(+) + GTP + adenosylcobinamide <=> H(+) + GDP(2-) + adenosylcobinamide phosphate(1-) in the intracellular. R06558 (EC 2.7.1.156), encoded by ACAV_RS07780 [Acav_1579].
- H(+) + ADP + adenosylcobinamide phosphate(1-) + phosphate <=> (R)-1-ammoniopropan-2-yl phosphate(1-) + ATP + adenosylcobyrate in the intracellular. adenosylcobyric acid:(R)-1-aminopropan-2-yl phosphate ligase (EC 6.3.1.10), encoded by cbiB [Acav_1585] or ACAV_RS16215 [Acav_3271].
- H(+) + adenosylcobinamide + ADP + phosphate <=> (2R)-2-hydroxypropylammonium + ATP + adenosylcobyrate in the intracellular. adenosylcobyric acid:(R)-1-aminopropan-2-ol ligase (ADP-forming) (EC 6.3.1.10), encoded by cbiB [Acav_1585] or ACAV_RS16215 [Acav_3271].
- H2O + adenosylcobinamide <=> (2R)-2-hydroxypropylammonium + adenosylcobyrate in the intracellular. adenosylcobinamide amidohydrolase (EC 3.5.1.90), encoded by cbiB [Acav_1585] or ACAV_RS16215 [Acav_3271].

Genes: hemN, hemW, hemF, cyoE, hemH, hemE, ACAV_RS15680, cobA, ACAV_RS15685, hemC, hemB, hemL, ACAV_RS05150, hemA, gltX, ACAV_RS00445, ACAV_RS10325, cobI, cobJ, cobM, ACAV_RS00450, ACAV_RS07775, ACAV_RS00600, cobO, ACAV_RS07835, ACAV_RS07780, ACAV_RS04290, ACAV_RS04285, cobT, ACAV_RS18800, cbiB, ACAV_RS16215, ACAV_RS00460, ACAV_RS00470, ACAV_RS00475, ACAV_RS00455